One subsystem of Model Exported from COBRA Toolbox (hongzhonglu/yeast_GEM_multi_omics_analysis), a genome-scale metabolic model of Saccharomyces cerevisiae S288C: 165 reactions and 23 genes (part 2 of 2).

76. DAG kinase (1-16:1, 2-18:1), ER membrane
   H+ + diglyceride (1-16:1, 2-18:1) + CTP => phosphatidate (1-16:1, 2-18:1) + CDP  (cytoplasm)
   Genes: DGK1 [YOR311C]
   Note: model.S(1281,1209) curated (PR #222)

77. CDP-diacylglycerol synthase (1-16:1, 2-18:1), ER membrane
   H+ + phosphatidate (1-16:1, 2-18:1) + CTP <=> diphosphate + CDP-diacylglycerol (1-16:1, 2-18:1)  (cytoplasm)
   Genes: CDS1 [YBR029C]

78. PS synthase (1-16:1, 2-18:1), ER membrane
   CDP-diacylglycerol (1-16:1, 2-18:1) + L-serine => 2 H+ + CMP + phosphatidyl-L-serine (1-16:1, 2-18:1)  (cytoplasm)
   Genes: CHO1 [YER026C]
   Note: model.S(1281,1143) curated (PR #222)

79. DAG kinase (1-18:0, 2-18:1), ER membrane
   H+ + diglyceride (1-18:0, 2-18:1) + CTP => phosphatidate (1-18:0, 2-18:1) + CDP  (cytoplasm)
   Genes: DGK1 [YOR311C]
   Note: model.S(1281,1210) curated (PR #222)

80. CDP-diacylglycerol synthase (1-18:0, 2-18:1), ER membrane
   H+ + phosphatidate (1-18:0, 2-18:1) + CTP <=> diphosphate + CDP-diacylglycerol (1-18:0, 2-18:1)  (cytoplasm)
   Genes: CDS1 [YBR029C]

81. PS synthase (1-18:0, 2-18:1), ER membrane
   CDP-diacylglycerol (1-18:0, 2-18:1) + L-serine => 2 H+ + CMP + phosphatidyl-L-serine (1-18:0, 2-18:1)  (cytoplasm)
   Genes: CHO1 [YER026C]
   Note: model.S(1281,1144) curated (PR #222)

82. DAG kinase (1-18:1, 2-18:1), ER membrane
   H+ + diglyceride (1-18:1, 2-18:1) + CTP => phosphatidate (1-18:1, 2-18:1) + CDP  (cytoplasm)
   Genes: DGK1 [YOR311C]
   Note: model.S(1281,1211) curated (PR #222)

83. CDP-diacylglycerol synthase (1-18:1, 2-18:1), ER membrane
   H+ + phosphatidate (1-18:1, 2-18:1) + CTP <=> diphosphate + CDP-diacylglycerol (1-18:1, 2-18:1)  (cytoplasm)
   Genes: CDS1 [YBR029C]

84. PS synthase (1-18:1, 2-18:1), ER membrane
   CDP-diacylglycerol (1-18:1, 2-18:1) + L-serine => 2 H+ + CMP + phosphatidyl-L-serine (1-18:1, 2-18:1)  (cytoplasm)
   Genes: CHO1 [YER026C]
   Note: model.S(1281,1145) curated (PR #222)

85. ethanolaminephosphotransferase (1-16:0, 2-16:1), ER membrane
   diglyceride (1-16:0, 2-16:1) + CDP-ethanolamine => H+ + CMP + phosphatidylethanolamine (1-16:0, 2-16:1)  (cytoplasm)
   Genes: EPT1 [YHR123W]

86. PE methyltransferase (1-16:0, 2-16:1), ER membrane
   phosphatidylethanolamine (1-16:0, 2-16:1) + S-adenosyl-L-methionine => H+ + S-adenosyl-L-homocysteine + phosphatidyl-N-methylethanolamine (1-16:0, 2-16:1)  (cytoplasm)
   Genes: CHO2 [YGR157W] or OPI3 [YJR073C]

87. phosphatidyl-N-methylethanolamine methyltransferase (1-16:0, 2-16:1), ER membrane
   S-adenosyl-L-methionine + phosphatidyl-N-methylethanolamine (1-16:0, 2-16:1) => H+ + S-adenosyl-L-homocysteine + phosphatidyl-N,N-dimethylethanolamine (1-16:0, 2-16:1)  (cytoplasm)
   Genes: OPI3 [YJR073C]

88. phosphatidyl-N,N-dimethylethanolamine methyltransferase (1-16:0, 2-16:1), ER membrane
   S-adenosyl-L-methionine + phosphatidyl-N,N-dimethylethanolamine (1-16:0, 2-16:1) => H+ + S-adenosyl-L-homocysteine + phosphatidylcholine (1-16:0, 2-16:1)  (cytoplasm)
   Genes: OPI3 [YJR073C]

89. ethanolaminephosphotransferase (1-16:1, 2-16:1), ER membrane
   diglyceride (1-16:1, 2-16:1) + CDP-ethanolamine => H+ + CMP + phosphatidylethanolamine (1-16:1, 2-16:1)  (cytoplasm)
   Genes: EPT1 [YHR123W]

90. PE methyltransferase (1-16:1, 2-16:1), ER membrane
   S-adenosyl-L-methionine + phosphatidylethanolamine (1-16:1, 2-16:1) => H+ + S-adenosyl-L-homocysteine + phosphatidyl-N-methylethanolamine (1-16:1, 2-16:1)  (cytoplasm)
   Genes: CHO2 [YGR157W] or OPI3 [YJR073C]

91. ethanolaminephosphotransferase (1-18:0, 2-16:1), ER membrane
   diglyceride (1-18:0, 2-16:1) + CDP-ethanolamine => H+ + CMP + phosphatidylethanolamine (1-18:0, 2-16:1)  (cytoplasm)
   Genes: EPT1 [YHR123W]

92. PE methyltransferase (1-18:0, 2-16:1), ER membrane
   S-adenosyl-L-methionine + phosphatidylethanolamine (1-18:0, 2-16:1) => H+ + S-adenosyl-L-homocysteine + phosphatidyl-N-methylethanolamine (1-18:0, 2-16:1)  (cytoplasm)
   Genes: CHO2 [YGR157W] or OPI3 [YJR073C]

93. phosphatidyl-N-methylethanolamine methyltransferase (1-18:0, 2-16:1), ER membrane
   S-adenosyl-L-methionine + phosphatidyl-N-methylethanolamine (1-18:0, 2-16:1) => H+ + S-adenosyl-L-homocysteine + phosphatidyl-N,N-dimethylethanolamine (1-18:0, 2-16:1)  (cytoplasm)
   Genes: OPI3 [YJR073C]

94. phosphatidyl-N,N-dimethylethanolamine methyltransferase (1-18:0, 2-16:1), ER membrane
   S-adenosyl-L-methionine + phosphatidyl-N,N-dimethylethanolamine (1-18:0, 2-16:1) => H+ + S-adenosyl-L-homocysteine + phosphatidylcholine (1-18:0, 2-16:1)  (cytoplasm)
   Genes: OPI3 [YJR073C]

95. ethanolaminephosphotransferase (1-18:1, 2-16:1), ER membrane
   diglyceride (1-18:1, 2-16:1) + CDP-ethanolamine => H+ + CMP + phosphatidylethanolamine (1-18:1, 2-16:1)  (cytoplasm)
   Genes: EPT1 [YHR123W]

96. PE methyltransferase (1-18:1, 2-16:1), ER membrane
   S-adenosyl-L-methionine + phosphatidylethanolamine (1-18:1, 2-16:1) => H+ + S-adenosyl-L-homocysteine + phosphatidyl-N-methylethanolamine (1-18:1, 2-16:1)  (cytoplasm)
   Genes: CHO2 [YGR157W] or OPI3 [YJR073C]

97. ethanolaminephosphotransferase (1-16:0, 2-18:1), ER membrane
   diglyceride (1-16:0, 2-18:1) + CDP-ethanolamine => H+ + CMP + phosphatidylethanolamine (1-16:0, 2-18:1)  (cytoplasm)
   Genes: EPT1 [YHR123W]

98. PE methyltransferase (1-16:0, 2-18:1), ER membrane
   S-adenosyl-L-methionine + phosphatidylethanolamine (1-16:0, 2-18:1) => H+ + S-adenosyl-L-homocysteine + phosphatidyl-N-methylethanolamine (1-16:0, 2-18:1)  (cytoplasm)
   Genes: CHO2 [YGR157W] or OPI3 [YJR073C]

99. phosphatidyl-N-methylethanolamine methyltransferase (1-16:0, 2-18:1), ER membrane
   S-adenosyl-L-methionine + phosphatidyl-N-methylethanolamine (1-16:0, 2-18:1) => H+ + S-adenosyl-L-homocysteine + phosphatidyl-N,N-dimethylethanolamine (1-16:0, 2-18:1)  (cytoplasm)
   Genes: OPI3 [YJR073C]

100. phosphatidyl-N,N-dimethylethanolamine methyltransferase (1-16:0, 2-18:1), ER membrane
   S-adenosyl-L-methionine + phosphatidyl-N,N-dimethylethanolamine (1-16:0, 2-18:1) => H+ + S-adenosyl-L-homocysteine + phosphatidylcholine (1-16:0, 2-18:1)  (cytoplasm)
   Genes: OPI3 [YJR073C]

101. ethanolaminephosphotransferase (1-16:1, 2-18:1), ER membrane
   diglyceride (1-16:1, 2-18:1) + CDP-ethanolamine => H+ + CMP + phosphatidylethanolamine (1-16:1, 2-18:1)  (cytoplasm)
   Genes: EPT1 [YHR123W]

102. PE methyltransferase (1-16:1, 2-18:1), ER membrane
   S-adenosyl-L-methionine + phosphatidylethanolamine (1-16:1, 2-18:1) => H+ + S-adenosyl-L-homocysteine + phosphatidyl-N-methylethanolamine (1-16:1, 2-18:1)  (cytoplasm)
   Genes: CHO2 [YGR157W] or OPI3 [YJR073C]

103. ethanolaminephosphotransferase (1-18:0, 2-18:1), ER membrane
   diglyceride (1-18:0, 2-18:1) + CDP-ethanolamine => H+ + CMP + phosphatidylethanolamine (1-18:0, 2-18:1)  (cytoplasm)
   Genes: EPT1 [YHR123W]

104. PE methyltransferase (1-18:0, 2-18:1), ER membrane
   S-adenosyl-L-methionine + phosphatidylethanolamine (1-18:0, 2-18:1) => H+ + S-adenosyl-L-homocysteine + phosphatidyl-N-methylethanolamine (1-18:0, 2-18:1)  (cytoplasm)
   Genes: CHO2 [YGR157W] or OPI3 [YJR073C]

105. ethanolaminephosphotransferase (1-18:1, 2-18:1), ER membrane
   diglyceride (1-18:1, 2-18:1) + CDP-ethanolamine => H+ + CMP + phosphatidylethanolamine (1-18:1, 2-18:1)  (cytoplasm)
   Genes: EPT1 [YHR123W]

106. PE methyltransferase (1-18:1, 2-18:1), ER membrane
   S-adenosyl-L-methionine + phosphatidylethanolamine (1-18:1, 2-18:1) => H+ + S-adenosyl-L-homocysteine + phosphatidyl-N-methylethanolamine (1-18:1, 2-18:1)  (cytoplasm)
   Genes: CHO2 [YGR157W] or OPI3 [YJR073C]

107. cholinephosphotransferase (1-16:0, 2-16:1), ER membrane
   diglyceride (1-16:0, 2-16:1) + CDP-choline => H+ + CMP + phosphatidylcholine (1-16:0, 2-16:1)  (cytoplasm)
   Genes: EPT1 [YHR123W] or CPT1 [YNL130C]

108. cholinephosphotransferase (1-16:1, 2-16:1), ER membrane
   diglyceride (1-16:1, 2-16:1) + CDP-choline => H+ + CMP + phosphatidylcholine (1-16:1, 2-16:1)  (cytoplasm)
   Genes: EPT1 [YHR123W] or CPT1 [YNL130C]

109. cholinephosphotransferase (1-18:0, 2-16:1), ER membrane
   diglyceride (1-18:0, 2-16:1) + CDP-choline => H+ + CMP + phosphatidylcholine (1-18:0, 2-16:1)  (cytoplasm)
   Genes: EPT1 [YHR123W] or CPT1 [YNL130C]

110. cholinephosphotransferase (1-18:1, 2-16:1), ER membrane
   diglyceride (1-18:1, 2-16:1) + CDP-choline => H+ + CMP + phosphatidylcholine (1-18:1, 2-16:1)  (cytoplasm)
   Genes: EPT1 [YHR123W] or CPT1 [YNL130C]

111. cholinephosphotransferase (1-16:0, 2-18:1), ER membrane
   diglyceride (1-16:0, 2-18:1) + CDP-choline => H+ + CMP + phosphatidylcholine (1-16:0, 2-18:1)  (cytoplasm)
   Genes: EPT1 [YHR123W] or CPT1 [YNL130C]

112. cholinephosphotransferase (1-16:1, 2-18:1), ER membrane
   diglyceride (1-16:1, 2-18:1) + CDP-choline => H+ + CMP + phosphatidylcholine (1-16:1, 2-18:1)  (cytoplasm)
   Genes: EPT1 [YHR123W] or CPT1 [YNL130C]

113. cholinephosphotransferase (1-18:0, 2-18:1), ER membrane
   diglyceride (1-18:0, 2-18:1) + CDP-choline => H+ + CMP + phosphatidylcholine (1-18:0, 2-18:1)  (cytoplasm)
   Genes: EPT1 [YHR123W] or CPT1 [YNL130C]

114. cholinephosphotransferase (1-18:1, 2-18:1), ER membrane
   diglyceride (1-18:1, 2-18:1) + CDP-choline => H+ + CMP + phosphatidylcholine (1-18:1, 2-18:1)  (cytoplasm)
   Genes: EPT1 [YHR123W] or CPT1 [YNL130C]

115. lysoPC acyltransferase (1-16:0, 2-16:1), mitochondrial membrane
   1-acylglycerophosphocholine (16:0) + palmitoleoyl-CoA(4-) => phosphatidylcholine (1-16:0, 2-16:1) + CoA  (cytoplasm)

116. lysoPC acyltransferase (1-16:0, 2-18:1), mitochondrial membrane
   1-acylglycerophosphocholine (16:0) + oleoyl-CoA => phosphatidylcholine (1-16:0, 2-18:1) + CoA  (cytoplasm)

117. lysoPC acyltransferase (1-16:1, 2-16:1), mitochondrial membrane
   1-acylglycerophosphocholine (16:1) + palmitoleoyl-CoA(4-) => phosphatidylcholine (1-16:1, 2-16:1) + CoA  (cytoplasm)

118. lysoPC acyltransferase (1-16:1, 2-18:1), mitochondrial membrane
   1-acylglycerophosphocholine (16:1) + oleoyl-CoA => phosphatidylcholine (1-16:1, 2-18:1) + CoA  (cytoplasm)

119. lysoPC acyltransferase (1-18:0, 2-16:1), mitochondrial membrane
   1-acylglycerophosphocholine (18:0) + palmitoleoyl-CoA(4-) => phosphatidylcholine (1-18:0, 2-16:1) + CoA  (cytoplasm)

120. lysoPC acyltransferase (1-18:0, 2-18:1), mitochondrial membrane
   1-acylglycerophosphocholine (18:0) + oleoyl-CoA => phosphatidylcholine (1-18:0, 2-18:1) + CoA  (cytoplasm)

121. lysoPC acyltransferase (1-18:1, 2-16:1), mitochondrial membrane
   1-acylglycerophosphocholine (18:1) + palmitoleoyl-CoA(4-) => phosphatidylcholine (1-18:1, 2-16:1) + CoA  (cytoplasm)

122. lysoPC acyltransferase (1-18:1, 2-18:1), mitochondrial membrane
   1-acylglycerophosphocholine (18:1) + oleoyl-CoA => phosphatidylcholine (1-18:1, 2-18:1) + CoA  (cytoplasm)

123. PC phospholipase B (1-16:0, 2-16:1), cell envelope
   phosphatidylcholine (1-16:0, 2-16:1) + H2O => H+ + 1-acylglycerophosphocholine (16:0) + palmitoleate  (cytoplasm)
   Genes: PLB1 [YMR008C]

124. LPC phospholipase B (16:0), cell envelope
   H2O + 1-acylglycerophosphocholine (16:0) => H+ + sn-glycero-3-phosphocholine + palmitate  (cytoplasm)
   Genes: PLB1 [YMR008C]

125. PC phospholipase B (1-16:1, 2-16:1), cell envelope
   H2O + phosphatidylcholine (1-16:1, 2-16:1) => H+ + palmitoleate + 1-acylglycerophosphocholine (16:1)  (cytoplasm)
   Genes: PLB1 [YMR008C]

126. LPC phospholipase B (16:1), cell envelope
   H2O + 1-acylglycerophosphocholine (16:1) => H+ + sn-glycero-3-phosphocholine + palmitoleate  (cytoplasm)
   Genes: PLB1 [YMR008C]

127. PC phospholipase B (1-18:0, 2-16:1), cell envelope
   H2O + phosphatidylcholine (1-18:0, 2-16:1) => H+ + palmitoleate + 1-acylglycerophosphocholine (18:0)  (cytoplasm)
   Genes: PLB1 [YMR008C]

128. LPC phospholipase B (18:0), cell envelope
   H2O + 1-acylglycerophosphocholine (18:0) => H+ + sn-glycero-3-phosphocholine + stearate  (cytoplasm)
   Genes: PLB1 [YMR008C]

129. PC phospholipase B (1-18:1, 2-16:1), cell envelope
   H2O + phosphatidylcholine (1-18:1, 2-16:1) => H+ + palmitoleate + 1-acylglycerophosphocholine (18:1)  (cytoplasm)
   Genes: PLB1 [YMR008C]

130. LPC phospholipase B (18:1), cell envelope
   H2O + 1-acylglycerophosphocholine (18:1) => H+ + sn-glycero-3-phosphocholine + oleate  (cytoplasm)
   Genes: PLB1 [YMR008C]

131. PC phospholipase B (1-16:0, 2-18:1), cell envelope
   H2O + phosphatidylcholine (1-16:0, 2-18:1) => H+ + 1-acylglycerophosphocholine (16:0) + oleate  (cytoplasm)
   Genes: PLB1 [YMR008C]

132. PC phospholipase B (1-16:1, 2-18:1), cell envelope
   H2O + phosphatidylcholine (1-16:1, 2-18:1) => H+ + 1-acylglycerophosphocholine (16:1) + oleate  (cytoplasm)
   Genes: PLB1 [YMR008C]

133. PC phospholipase B (1-18:0, 2-18:1), cell envelope
   H2O + phosphatidylcholine (1-18:0, 2-18:1) => H+ + 1-acylglycerophosphocholine (18:0) + oleate  (cytoplasm)
   Genes: PLB1 [YMR008C]

134. PC phospholipase B (1-18:1, 2-18:1), cell envelope
   H2O + phosphatidylcholine (1-18:1, 2-18:1) => H+ + 1-acylglycerophosphocholine (18:1) + oleate  (cytoplasm)
   Genes: PLB1 [YMR008C]

135. PE phospholipase B (1-16:0, 2-16:1), cell envelope
   H2O + phosphatidylethanolamine (1-16:0, 2-16:1) => H+ + palmitoleate + 1-acylglycerophosphoethanolamine (16:0)  (cytoplasm)
   Genes: PLB2 [YMR006C] or PLB1 [YMR008C]

136. LPE phospholipase B (16:0), cell envelope
   H2O + 1-acylglycerophosphoethanolamine (16:0) => H+ + palmitate + sn-glycero-3-phosphoethanolamine  (cytoplasm)
   Genes: PLB2 [YMR006C] or PLB1 [YMR008C]

137. PE phospholipase B (1-16:1, 2-16:1), cell envelope
   H2O + phosphatidylethanolamine (1-16:1, 2-16:1) => H+ + palmitoleate + 1-acylglycerophosphoethanolamine (16:1)  (cytoplasm)
   Genes: PLB2 [YMR006C] or PLB1 [YMR008C]

138. LPE phospholipase B (16:1), cell envelope
   H2O + 1-acylglycerophosphoethanolamine (16:1) => H+ + palmitoleate + sn-glycero-3-phosphoethanolamine  (cytoplasm)
   Genes: PLB2 [YMR006C] or PLB1 [YMR008C]

139. PE phospholipase B (1-18:0, 2-16:1), cell envelope
   H2O + phosphatidylethanolamine (1-18:0, 2-16:1) => H+ + palmitoleate + 1-acylglycerophosphoethanolamine (18:0)  (cytoplasm)
   Genes: PLB2 [YMR006C] or PLB1 [YMR008C]

140. LPE phospholipase B (18:0), cell envelope
   H2O + 1-acylglycerophosphoethanolamine (18:0) => H+ + stearate + sn-glycero-3-phosphoethanolamine  (cytoplasm)
   Genes: PLB2 [YMR006C] or PLB1 [YMR008C]

141. PE phospholipase B (1-18:1, 2-16:1), cell envelope
   H2O + phosphatidylethanolamine (1-18:1, 2-16:1) => H+ + palmitoleate + 1-acylglycerophosphoethanolamine (18:1)  (cytoplasm)
   Genes: PLB2 [YMR006C] or PLB1 [YMR008C]

142. LPE phospholipase B (18:1), cell envelope
   H2O + 1-acylglycerophosphoethanolamine (18:1) => H+ + oleate + sn-glycero-3-phosphoethanolamine  (cytoplasm)
   Genes: PLB2 [YMR006C] or PLB1 [YMR008C]

143. PE phospholipase B (1-16:0, 2-18:1), cell envelope
   H2O + phosphatidylethanolamine (1-16:0, 2-18:1) => H+ + oleate + 1-acylglycerophosphoethanolamine (16:0)  (cytoplasm)
   Genes: PLB2 [YMR006C] or PLB1 [YMR008C]

144. PE phospholipase B (1-16:1, 2-18:1), cell envelope
   H2O + phosphatidylethanolamine (1-16:1, 2-18:1) => H+ + oleate + 1-acylglycerophosphoethanolamine (16:1)  (cytoplasm)
   Genes: PLB2 [YMR006C] or PLB1 [YMR008C]

145. PE phospholipase B (1-18:0, 2-18:1), cell envelope
   H2O + phosphatidylethanolamine (1-18:0, 2-18:1) => H+ + oleate + 1-acylglycerophosphoethanolamine (18:0)  (cytoplasm)
   Genes: PLB2 [YMR006C] or PLB1 [YMR008C]

146. PE phospholipase B (1-18:1, 2-18:1), cell envelope
   H2O + phosphatidylethanolamine (1-18:1, 2-18:1) => H+ + oleate + 1-acylglycerophosphoethanolamine (18:1)  (cytoplasm)
   Genes: PLB2 [YMR006C] or PLB1 [YMR008C]

147. PS phospholipase B (1-16:0, 2-16:1), cell envelope
   H2O + phosphatidyl-L-serine (1-16:0, 2-16:1) => H+ + palmitoleate + 1-acylglycerophosphoserine (16:0)  (cytoplasm)
   Genes: PLB2 [YMR006C] or PLB3 [YOL011W]

148. LPS phospholipase B (16:0), cell envelope
   H2O + 1-acylglycerophosphoserine (16:0) => H+ + palmitate + sn-glycero-3-phosphoserine  (cytoplasm)
   Genes: PLB2 [YMR006C] or PLB3 [YOL011W]

149. PS phospholipase B (1-16:1, 2-16:1), cell envelope
   H2O + phosphatidyl-L-serine (1-16:1, 2-16:1) => H+ + palmitoleate + 1-acylglycerophosphoserine (16:1)  (cytoplasm)
   Genes: PLB2 [YMR006C] or PLB3 [YOL011W]

150. LPS phospholipase B (16:1), cell envelope
   H2O + 1-acylglycerophosphoserine (16:1) => H+ + palmitoleate + sn-glycero-3-phosphoserine  (cytoplasm)
   Genes: PLB2 [YMR006C] or PLB3 [YOL011W]

151. PS phospholipase B (1-18:0, 2-16:1), cell envelope
   H2O + phosphatidyl-L-serine (1-18:0, 2-16:1) => H+ + palmitoleate + 1-acylglycerophosphoserine (18:0)  (cytoplasm)
   Genes: PLB2 [YMR006C] or PLB3 [YOL011W]

152. LPS phospholipase B (18:0), cell envelope
   H2O + 1-acylglycerophosphoserine (18:0) => H+ + stearate + sn-glycero-3-phosphoserine  (cytoplasm)
   Genes: PLB2 [YMR006C] or PLB3 [YOL011W]

153. PS phospholipase B (1-18:1, 2-16:1), cell envelope
   H2O + phosphatidyl-L-serine (1-18:1, 2-16:1) => H+ + palmitoleate + 1-acylglycerophosphoserine (18:1)  (cytoplasm)
   Genes: PLB2 [YMR006C] or PLB3 [YOL011W]

154. LPS phospholipase B (18:1), cell envelope
   H2O + 1-acylglycerophosphoserine (18:1) => H+ + oleate + sn-glycero-3-phosphoserine  (cytoplasm)
   Genes: PLB2 [YMR006C] or PLB3 [YOL011W]

155. PS phospholipase B (1-16:0, 2-18:1), cell envelope
   H2O + phosphatidyl-L-serine (1-16:0, 2-18:1) => H+ + oleate + 1-acylglycerophosphoserine (16:0)  (cytoplasm)
   Genes: PLB2 [YMR006C] or PLB3 [YOL011W]

156. PS phospholipase B (1-16:1, 2-18:1), cell envelope
   H2O + phosphatidyl-L-serine (1-16:1, 2-18:1) => H+ + oleate + 1-acylglycerophosphoserine (16:1)  (cytoplasm)
   Genes: PLB2 [YMR006C] or PLB3 [YOL011W]

157. PS phospholipase B (1-18:0, 2-18:1), cell envelope
   H2O + phosphatidyl-L-serine (1-18:0, 2-18:1) => H+ + oleate + 1-acylglycerophosphoserine (18:0)  (cytoplasm)
   Genes: PLB2 [YMR006C] or PLB3 [YOL011W]

158. PS phospholipase B (1-18:1, 2-18:1), cell envelope
   H2O + phosphatidyl-L-serine (1-18:1, 2-18:1) => H+ + oleate + 1-acylglycerophosphoserine (18:1)  (cytoplasm)
   Genes: PLB2 [YMR006C] or PLB3 [YOL011W]

159. PI phospholipase B (1-16:0, 2-16:1), cell envelope
   1-phosphatidyl-1D-myo-inositol (1-16:0, 2-16:1) + H2O => H+ + palmitoleate + 1-acylglycerophosphoinositol (16:0)  (cytoplasm)
   Genes: PLB3 [YOL011W]

160. PI phospholipase B (1-18:0, 2-16:1), cell envelope
   1-phosphatidyl-1D-myo-inositol (1-18:0, 2-16:1) + H2O => H+ + palmitoleate + 1-acylglycerophosphoinositol (18:0)  (cytoplasm)
   Genes: PLB3 [YOL011W]

161. PI phospholipase B (1-16:1, 2-18:1), cell envelope
   1-phosphatidyl-1D-myo-inositol (1-16:1, 2-18:1) + H2O => H+ + oleate + 1-acylglycerophosphoinositol (16:1)  (cytoplasm)
   Genes: PLB3 [YOL011W]

162. LPI phospholipase B (16:1), cell envelope
   H2O + 1-acylglycerophosphoinositol (16:1) => 2 H+ + palmitoleate + 1-(sn-glycero-3-phospho)-1D-myo-inositol  (cytoplasm)
   Genes: PLB3 [YOL011W]
   Note: model.S(600,1753) curated (PR #222)

163. PG phospholipase C (1-18:0, 2-16:1), mitochondrial membrane
   H2O + phosphatidylglycerol (1-18:0, 2-16:1) => 2 H+ + glycerol 3-phosphate + diglyceride (1-18:0, 2-16:1)  (cytoplasm)
   Genes: PGC1 [YPL206C]
   Note: model.S(1588,1774) curated (PR #222)

164. PC phospholipase D (1-18:1, 2-18:1), cell envelope
   H+ + H2O + phosphatidylcholine (1-18:1, 2-18:1) => choline + phosphatidate (1-18:1, 2-18:1)  (cytoplasm)
   Genes: SPO14 [YKR031C]
   Note: model.S(600,1785) curated (PR #222)

165. Putative esterase YMR210W (EC 3.1.1.-)
   H2O + 1-oleoyl-sn-glycerol => glycerol + H+ + oleate  (cytoplasm)
   Genes: MGL2 [YMR210W]
   Note: added after new annotation (PR #142)

Subsystem: Glycerophospholipid metabolism